AGORA2 Salmonella enterica subsp enterica serovar Typhimurium str STm12: Fatty acid synthesis
Organism: Salmonella enterica subsp enterica serovar Typhimurium str STm12
131 reactions and 11 genes.

- 2-methylpropionyl-ACP,isobutyryl-ACP + H+ + Malonyl-[acyl-carrier protein] -> 4-methyl-3-oxo-pentanoyl-ACP + acyl carrier protein + CO2 in the cytosol. 2-methylpropionyl-ACPmalonyl-[acyl-carrier-protein] C-acyltransferase (decarboxylating) (EC 2.3.1.41), encoded by B580_RS50550 and B580_RS50530.
- 4-methyl-3-oxo-pentanoyl-ACP + H+ + NADPH <-> 4-methyl-3-hydroxy-pentanoyl-ACP + NADP+ in the cytosol. 4-methyl-3-oxo-pentanoyl-ACPNADP+ oxidoreductase (EC 1.1.1.100), encoded by B580_RS50540.
- 3-methylbutanoyl-ACP,isovaleryl-ACP + H+ + Malonyl-[acyl-carrier protein] -> 5-methyl-3-oxo-hexanoyl-ACP + acyl carrier protein + CO2 in the cytosol. 3-methylbutanoyl-ACPmalonyl-[acyl-carrier-protein] C-acyltransferase (decarboxylating) (EC 2.3.1.41), encoded by B580_RS50530 and B580_RS50550.
- 5-methyl-3-oxo-hexanoyl-ACP + H+ + NADPH <-> 5-methyl-3-hydroxy-hexanoyl-ACP + NADP+ in the cytosol. 5-methyl-3-oxo-hexanoyl-ACPNADP+ oxidoreductase (EC 1.1.1.100), encoded by B580_RS50540.
- 5-methyl-3-hydroxy-hexanoyl-ACP -> 5-methyl-trans-hex-2-enoyl-ACP + H2O in the cytosol. 5-methyl-3-hydroxy-hexanoyl-ACP hydro-lyase (EC 4.2.1.59), no gene assigned.
- 5-methyl-trans-hex-2-enoyl-ACP + H+ + NADH -> 5-methyl-hexanoyl-ACP + NAD+ in the cytosol. 5-methyl-trans-hex-2-enoyl-ACPNAD+ oxidoreductase (A-specific) (EC 1.3.1.9), encoded by B580_RS40285.
- 5-methyl-hexanoyl-ACP + H+ + Malonyl-[acyl-carrier protein] -> 7-methyl-3-oxo-octanoyl-ACP + acyl carrier protein + CO2 in the cytosol. 5-methyl-hexanoyl-ACPmalonyl-[acyl-carrier-protein] C-acyltransferase (decarboxylating) (EC 2.3.1.41), encoded by B580_RS50550 and B580_RS50530.
- 7-methyl-3-oxo-octanoyl-ACP + H+ + NADPH <-> 7-methyl-3-hydroxy-octanoyl-ACP + NADP+ in the cytosol. 7-methyl-3-oxo-octanoyl-ACPNADP+ oxidoreductase (EC 1.1.1.100), encoded by B580_RS50540.
- 7-methyl-3-hydroxy-octanoyl-ACP -> 7-methyl-trans-oct-2-enoyl-ACP + H2O in the cytosol. 7-methyl-3-hydroxy-octanoyl-ACP hydro-lyase (EC 4.2.1.59), no gene assigned.
- 7-methyl-trans-oct-2-enoyl-ACP + H+ + NADH -> 7-methyl-octanoyl-ACP + NAD+ in the cytosol. 7-methyl-trans-oct-2-enoyl-ACPNAD+ oxidoreductase (A-specific) (EC 1.3.1.9), encoded by B580_RS40285.
- 7-methyl-octanoyl-ACP + H+ + Malonyl-[acyl-carrier protein] -> 9-methyl-3-oxo-decanoyl-ACP + acyl carrier protein + CO2 in the cytosol. 7-methyl-octanoyl-ACPmalonyl-[acyl-carrier-protein] C-acyltransferase (decarboxylating) (EC 2.3.1.41), encoded by B580_RS50530 and B580_RS50550.
- 9-methyl-3-oxo-decanoyl-ACP + H+ + NADPH <-> 9-methyl-3-hydroxy-decanoyl-ACP + NADP+ in the cytosol. 9-methyl-3-oxo-decanoyl-ACPNADP+ oxidoreductase (EC 1.1.1.100), encoded by B580_RS50540.
- 9-methyl-3-hydroxy-decanoyl-ACP -> 9-methyl-trans-dec-2-enoyl-ACP + H2O in the cytosol. 9-methyl-3-hydroxy-decanoyl-ACP hydro-lyase (EC 4.2.1.59), no gene assigned.
- 9-methyl-trans-dec-2-enoyl-ACP + H+ + NADH -> 9-methyl-decanoyl-ACP + NAD+ in the cytosol. 9-methyl-trans-dec-2-enoyl-ACPNAD+ oxidoreductase (A-specific) (EC 1.3.1.9), encoded by B580_RS40285.
- 9-methyl-decanoyl-ACP + H+ + Malonyl-[acyl-carrier protein] -> 11-methyl-3-oxo-dodecanoyl-ACP + acyl carrier protein + CO2 in the cytosol. 9-methyl-decanoyl-ACPmalonyl-[acyl-carrier-protein] C-acyltransferase (decarboxylating) (EC 2.3.1.41), encoded by B580_RS50530 and B580_RS50550.
- 11-methyl-3-oxo-dodecanoyl-ACP + H+ + NADPH <-> 11-methyl-3-hydroxy-dodecanoyl-ACP + NADP+ in the cytosol. 11-methyl-3-oxo-dodecanoyl-ACPNADP+ oxidoreductase (EC 1.1.1.100), encoded by B580_RS50540.
- 11-methyl-3-hydroxy-dodecanoyl-ACP -> 11-methyl-trans-dodec-2-enoyl-ACP + H2O in the cytosol. 11-methyl-3-hydroxy-dodecanoyl-ACP hydro-lyase (EC 4.2.1.59), no gene assigned.
- 11-methyl-trans-dodec-2-enoyl-ACP + H+ + NADH -> 11-methyl-dodecanoyl-ACP + NAD+ in the cytosol. 11-methyl-trans-dodec-2-enoyl-ACPNAD+ oxidoreductase (A-specific) (EC 1.3.1.9), encoded by B580_RS40285.
- 11-methyl-dodecanoyl-ACP + H+ + Malonyl-[acyl-carrier protein] -> 13-methyl-3-oxo-tetra-decanoyl-ACP + acyl carrier protein + CO2 in the cytosol. 11-methyl-dodecanoyl-ACPmalonyl-[acyl-carrier-protein] C-acyltransferase (decarboxylating) (EC 2.3.1.41), encoded by B580_RS50530 and B580_RS50550.
- 13-methyl-3-oxo-tetra-decanoyl-ACP + H+ + NADPH <-> 13-methyl-3-hydroxy-tetra-decanoyl-ACP + NADP+ in the cytosol. 13-methyl-3-oxo-tetra-decanoyl-ACPNADP+ oxidoreductase (EC 1.1.1.100), encoded by B580_RS50540.
- 13-methyl-3-hydroxy-tetra-decanoyl-ACP -> 13-methyl-trans-tetra-dec-2-enoyl-ACP + H2O in the cytosol. 13-methyl-3-hydroxy-tetra-decanoyl-ACP hydro-lyase (EC 4.2.1.59), no gene assigned.
- 13-methyl-trans-tetra-dec-2-enoyl-ACP + H+ + NADH -> 13-methyl-tetra-decanoyl-ACP + NAD+ in the cytosol. 13-methyl-trans-tetra-dec-2-enoyl-ACPNAD+ oxidoreductase (A-specific) (EC 1.3.1.9), encoded by B580_RS40285.
- 13-methyl-tetra-decanoyl-ACP + H+ + Malonyl-[acyl-carrier protein] -> 15-methyl-3-oxo-hexa-decanoyl-ACP + acyl carrier protein + CO2 in the cytosol. 13-methyl-tetra-decanoyl-ACPmalonyl-[acyl-carrier-protein] C-acyltransferase (decarboxylating) (EC 2.3.1.41), encoded by B580_RS50550 and B580_RS50530.
- 15-methyl-3-oxo-hexa-decanoyl-ACP + H+ + NADPH <-> 15-methyl-3-hydroxy-hexa-decanoyl-ACP + NADP+ in the cytosol. 15-methyl-3-oxo-hexa-decanoyl-ACPNADP+ oxidoreductase (EC 1.1.1.100), encoded by B580_RS50540.
- 15-methyl-3-hydroxy-hexa-decanoyl-ACP -> 15-methyl-trans-hexa-dec-2-enoyl-ACP + H2O in the cytosol. 15-methyl-3-hydroxy-hexa-decanoyl-ACP hydro-lyase (EC 4.2.1.59), no gene assigned.
- 15-methyl-trans-hexa-dec-2-enoyl-ACP + H+ + NADH -> 15-methyl-hexa-decanoyl-ACP + NAD+ in the cytosol. 15-methyl-trans-hexa-dec-2-enoyl-ACPNAD+ oxidoreductase (A-specific) (EC 1.3.1.9), encoded by B580_RS40285.
- 2-methylbutanoyl-ACP,2-methylbutyryl-ACP + H+ + Malonyl-[acyl-carrier protein] -> 4-methyl-3-oxo-hexanoyl-ACP + acyl carrier protein + CO2 in the cytosol. 4-methyl-3-oxo-hexanoyl-ACPmalonyl-[acyl-carrier-protein] C-acyltransferase (decarboxylating) (EC 2.3.1.41), encoded by B580_RS50550 and B580_RS50530.
- 4-methyl-3-oxo-hexanoyl-ACP + H+ + NADPH <-> 4-methyl-3-hydroxy-hexanoyl-ACP + NADP+ in the cytosol. 4-methyl-3-oxo-hexanoyl-ACPNADP+ oxidoreductase (EC 1.1.1.100), encoded by B580_RS50540.
- 4-methyl-3-hydroxy-hexanoyl-ACP -> 4-methyl-trans-hex-2-enoyl-ACP + H2O in the cytosol. 4-methyl-3-hydroxy-hexanoyl-ACP hydro-lyase (EC 4.2.1.59), no gene assigned.
- 4-methyl-trans-hex-2-enoyl-ACP + H+ + NADH -> 4-methyl-hexanoyl-ACP + NAD+ in the cytosol. 4-methyl-trans-hex-2-enoyl-ACPNAD+ oxidoreductase (A-specific) (EC 1.3.1.9), encoded by B580_RS40285.
- 4-methyl-hexanoyl-ACP + H+ + Malonyl-[acyl-carrier protein] -> 6-methyl-3-oxo-octanoyl-ACP + acyl carrier protein + CO2 in the cytosol. 4-methyl-hexanoyl-ACPmalonyl-[acyl-carrier-protein] C-acyltransferase (decarboxylating) (EC 2.3.1.41), encoded by B580_RS50530 and B580_RS50550.
- 6-methyl-3-oxo-octanoyl-ACP + H+ + NADPH <-> 6-methyl-3-hydroxy-octanoyl-ACP + NADP+ in the cytosol. 6-methyl-3-oxo-octanoyl-ACPNADP+ oxidoreductase (EC 1.1.1.100), encoded by B580_RS50540.
- 6-methyl-3-hydroxy-octanoyl-ACP -> 6-methyl-trans-oct-2-enoyl-ACP + H2O in the cytosol. 6-methyl-3-hydroxy-octanoyl-ACP hydro-lyase (EC 4.2.1.59), no gene assigned.
- 6-methyl-trans-oct-2-enoyl-ACP + H+ + NADH -> 6-methyl-octanoyl-ACP + NAD+ in the cytosol. 6-methyl-trans-oct-2-enoyl-ACPNAD+ oxidoreductase (A-specific) (EC 1.3.1.9), encoded by B580_RS40285.
- 6-methyl-octanoyl-ACP + H+ + Malonyl-[acyl-carrier protein] -> 8-methyl-3-oxo-decanoyl-ACP + acyl carrier protein + CO2 in the cytosol. 6-methyl-octanoyl-ACPmalonyl-[acyl-carrier-protein] C-acyltransferase (decarboxylating) (EC 2.3.1.41), encoded by B580_RS50530 and B580_RS50550.
- 8-methyl-3-oxo-decanoyl-ACP + H+ + NADPH <-> 8-methyl-3-hydroxy-decanoyl-ACP + NADP+ in the cytosol. 8-methyl-3-oxo-decanoyl-ACPNADP+ oxidoreductase (EC 1.1.1.100), encoded by B580_RS50540.
- 8-methyl-3-hydroxy-decanoyl-ACP -> 8-methyl-trans-dec-2-enoyl-ACP + H2O in the cytosol. 8-methyl-3-hydroxy-decanoyl-ACP hydro-lyase (EC 4.2.1.59), no gene assigned.
- 8-methyl-trans-dec-2-enoyl-ACP + H+ + NADH -> 8-methyl-decanoyl-ACP + NAD+ in the cytosol. 8-methyl-trans-dec-2-enoyl-ACPNAD+ oxidoreductase (A-specific) (EC 1.3.1.9), encoded by B580_RS40285.
- 8-methyl-decanoyl-ACP + H+ + Malonyl-[acyl-carrier protein] -> 10-methyl-3-oxo-dodecanoyl-ACP + acyl carrier protein + CO2 in the cytosol. 8-methyl-decanoyl-ACPmalonyl-[acyl-carrier-protein] C-acyltransferase (decarboxylating) (EC 2.3.1.41), encoded by B580_RS50550 and B580_RS50530.
- 10-methyl-3-oxo-dodecanoyl-ACP + H+ + NADPH <-> 10-methyl-3-hydroxy-dodecanoyl-ACP + NADP+ in the cytosol. 10-methyl-3-oxo-dodecanoyl-ACPNADP+ oxidoreductase (EC 1.1.1.100), encoded by B580_RS50540.
- 10-methyl-3-hydroxy-dodecanoyl-ACP -> 10-methyl-trans-dodec-2-enoyl-ACP + H2O in the cytosol. 10-methyl-3-hydroxy-dodecanoyl-ACP hydro-lyase (EC 4.2.1.59), no gene assigned.
- 10-methyl-trans-dodec-2-enoyl-ACP + H+ + NADH -> 10-methyl-dodecanoyl-ACP + NAD+ in the cytosol. 10-methyl-trans-dodec-2-enoyl-ACPNAD+ oxidoreductase (A-specific) (EC 1.3.1.9), encoded by B580_RS40285.
- 10-methyl-dodecanoyl-ACP + H+ + Malonyl-[acyl-carrier protein] -> 12-methyl-3-oxo-tetra-decanoyl-ACP + acyl carrier protein + CO2 in the cytosol. 10-methyl-dodecanoyl-ACPmalonyl-[acyl-carrier-protein] C-acyltransferase (decarboxylating) (EC 2.3.1.41), encoded by B580_RS50550 and B580_RS50530.
- 12-methyl-3-oxo-tetra-decanoyl-ACP + H+ + NADPH <-> 12-methyl-3-hydroxy-tetra-decanoyl-ACP + NADP+ in the cytosol. 12-methyl-3-oxo-tetra-decanoyl-ACPNADP+ oxidoreductase (EC 1.1.1.100), encoded by B580_RS50540.
- 12-methyl-3-hydroxy-tetra-decanoyl-ACP -> 12-methyl-trans-tetra-dec-2-enoyl-ACP + H2O in the cytosol. 12-methyl-3-hydroxy-tetra-decanoyl-ACP hydro-lyase (EC 4.2.1.59), no gene assigned.
- 12-methyl-trans-tetra-dec-2-enoyl-ACP + H+ + NADH -> 12-methyl-tetra-decanoyl-ACP + NAD+ in the cytosol. 12-methyl-trans-tetra-dec-2-enoyl-ACPNAD+ oxidoreductase (A-specific) (EC 1.3.1.9), encoded by B580_RS40285.
- 12-methyl-tetra-decanoyl-ACP + H+ + Malonyl-[acyl-carrier protein] -> 14-methyl-3-oxo-hexa-decanoyl-ACP + acyl carrier protein + CO2 in the cytosol. 12-methyl-tetra-decanoyl-ACPmalonyl-[acyl-carrier-protein] C-acyltransferase (decarboxylating) (EC 2.3.1.41), encoded by B580_RS50550 and B580_RS50530.
- 14-methyl-3-oxo-hexa-decanoyl-ACP + H+ + NADPH <-> 14-methyl-3-hydroxy-hexa-decanoyl-ACP + NADP+ in the cytosol. 14-methyl-3-oxo-hexa-decanoyl-ACPNADP+ oxidoreductase (EC 1.1.1.100), encoded by B580_RS50540.
- 14-methyl-3-hydroxy-hexa-decanoyl-ACP -> 14-methyl-trans-hexa-dec-2-enoyl-ACP + H2O in the cytosol. 14-methyl-3-hydroxy-hexa-decanoyl-ACP hydro-lyase (EC 4.2.1.59), no gene assigned.
- 14-methyl-trans-hexa-dec-2-enoyl-ACP + H+ + NADH -> 14-methyl-hexa-decanoyl-ACP + NAD+ in the cytosol. 14-methyl-trans-hexa-dec-2-enoyl-ACPNAD+ oxidoreductase (A-specific) (EC 1.3.1.9), encoded by B580_RS40285.
- 10-methyl-trans-undec-2-enoyl-ACP + H+ + NADH -> 10-methyl-undecanoyl-ACP + NAD+ in the cytosol. 10-methyl-trans-undec-2-enoyl-ACPNAD+ oxidoreductase (A-specific) (EC 1.3.1.9), encoded by B580_RS40285.
- 10-methyl-undecanoyl-ACP + H+ + Malonyl-[acyl-carrier protein] -> 12-methyl-3-oxo-tridecanoyl-ACP + acyl carrier protein + CO2 in the cytosol. 10-methyl-undecanoyl-ACPmalonyl-[acyl-carrier-protein] C-acyltransferase (decarboxylating) (EC 2.3.1.41), encoded by B580_RS50550 and B580_RS50530.
- 12-methyl-3-oxo-tridecanoyl-ACP + H+ + NADPH <-> 12-methyl-3-hydroxy-tridecanoyl-ACP + NADP+ in the cytosol. 12-methyl-3-oxo-tridecanoyl-ACPNADP+ oxidoreductase (EC 1.1.1.100), encoded by B580_RS50540.
- 12-methyl-trans-tridec-2-enoyl-ACP + H+ + NADH -> 12-methyl-tridecanoyl-ACP + NAD+ in the cytosol. 12-methyl-trans-tridec-2-enoyl-ACPNAD+ oxidoreductase (A-specific) (EC 1.3.1.9), encoded by B580_RS40285.
- 12-methyl-tridecanoyl-ACP + H+ + Malonyl-[acyl-carrier protein] -> 14-methyl-3-oxo-pentadecanoyl-ACP + acyl carrier protein + CO2 in the cytosol. 12-methyl-tridecanoyl-ACPmalonyl-[acyl-carrier-protein] C-acyltransferase (decarboxylating) (EC 2.3.1.41), encoded by B580_RS50550 and B580_RS50530.
- 14-methyl-3-oxo-pentadecanoyl-ACP + H+ + NADPH <-> 14-methyl-3-hydroxy-pentadecanoyl-ACP + NADP+ in the cytosol. 14-methyl-3-oxo-pentadecanoyl-ACPNADP+ oxidoreductase (EC 1.1.1.100), encoded by B580_RS50540.
- 14-methyl-trans-pentadec-2-enoyl-ACP + H+ + NADH -> 14-methyl-pentadecanoyl-ACP + NAD+ in the cytosol. 14-methyl-trans-pentadec-2-enoyl-ACPNAD+ oxidoreductase (A-specific) (EC 1.3.1.9), encoded by B580_RS40285.
- 4-methyl-trans-pent-2-enoyl-ACP + H+ + NADH -> 4-methyl-pentanoyl-ACP + NAD+ in the cytosol. 4-methyl-trans-pent-2-enoyl-ACPNAD+ oxidoreductase (A-specific) (EC 1.3.1.9), encoded by B580_RS40285.
- 4-methyl-pentanoyl-ACP + H+ + Malonyl-[acyl-carrier protein] -> 6-methyl-3-oxo-heptanoyl-ACP + acyl carrier protein + CO2 in the cytosol. 4-methyl-pentanoyl-ACPmalonyl-[acyl-carrier-protein] C-acyltransferase (decarboxylating) (EC 2.3.1.41), encoded by B580_RS50530 and B580_RS50550.
- 6-methyl-3-oxo-heptanoyl-ACP + H+ + NADPH <-> 6-methyl-3-hydroxy-heptanoyl-ACP + NADP+ in the cytosol. 6-methyl-3-oxo-heptanoyl-ACPNADP+ oxidoreductase (EC 1.1.1.100), encoded by B580_RS50540.
- 6-methyl-trans-hept-2-enoyl-ACP + H+ + NADH -> 6-methyl-heptanoyl-ACP + NAD+ in the cytosol. 6-methyl-trans-hept-2-enoyl-ACPNAD+ oxidoreductase (A-specific) (EC 1.3.1.9), encoded by B580_RS40285.
- 6-methyl-heptanoyl-ACP + H+ + Malonyl-[acyl-carrier protein] -> 8-methyl-3-oxo-nonanoyl-ACP + acyl carrier protein + CO2 in the cytosol. 6-methyl-heptanoyl-ACPmalonyl-[acyl-carrier-protein] C-acyltransferase (decarboxylating) (EC 2.3.1.41), encoded by B580_RS50530 and B580_RS50550.
- 8-methyl-3-oxo-nonanoyl-ACP + H+ + NADPH <-> 8-methyl-3-hydroxy-nonanoyl-ACP + NADP+ in the cytosol. 8-methyl-3-oxo-nonanoyl-ACPNADP+ oxidoreductase (EC 1.1.1.100), encoded by B580_RS50540.
- 8-methyl-trans-non-2-enoyl-ACP + H+ + NADH -> 8-methyl-nonanoyl-ACP + NAD+ in the cytosol. 8-methyl-trans-non-2-enoyl-ACPNAD+ oxidoreductase (A-specific) (EC 1.3.1.9), encoded by B580_RS40285.
- 8-methyl-nonanoyl-ACP + H+ + Malonyl-[acyl-carrier protein] -> 10-methyl-3-oxo-undecanoyl-ACP + acyl carrier protein + CO2 in the cytosol. 8-methyl-nonanoyl-ACPmalonyl-[acyl-carrier-protein] C-acyltransferase (decarboxylating) (EC 2.3.1.41), encoded by B580_RS50550 and B580_RS50530.
- 10-methyl-3-oxo-undecanoyl-ACP + H+ + NADPH <-> 10-methyl-3-hydroxy-undecanoyl-ACP + NADP+ in the cytosol. 10-methyl-3-oxo-undecanoyl-ACPNADP+ oxidoreductase (EC 1.1.1.100), encoded by B580_RS50540.
- 2-Methylprop-2-enoyl-CoA + H2O -> (S)-3-Hydroxyisobutyryl-CoA in the cytosol. 3-hydroxyacyl-CoA dehydratase (3-hydroxyisobutyryl-CoA) (EC 4.2.1.17), encoded by B580_RS35930 or B580_RS29275.
- 2-methylcrotonoyl-CoA(4-) + H2O <-> (2S,3S)-3-hydroxy-2-methylbutanoyl-CoA(4-) in the cytosol. 2-Methylprop-2-enoyl-CoA (2-Methylbut-2-enoyl-CoA) (EC 4.2.1.17), encoded by B580_RS29275 or B580_RS35930.
- (2S,3S)-3-hydroxy-2-methylbutanoyl-CoA(4-) + NAD+ <-> 2-methylacetoacetyl-CoA(4-) + H+ + NADH in the cytosol. 3-hydroxyacyl-CoA dehydrogenase (2-Methylacetoacetyl-CoA) (EC 1.1.1.35), encoded by (unknown gene and (B580_RS29275 or B580_RS35930)) or (B580_RS35930 or B580_RS29275).
- ATP + CoA + tetradecanoate (n-C14:0) -> AMP + Diphosphate + Tetradecanoyl-CoA (n-C14:0CoA) in the cytosol. Fatty-Acid- Coenzyme A Ligase (Tetradecanoate) (EC 6.2.1.3), encoded by B580_RS35960 or WP_000758418.1.
- ATP + CoA + Hexadecanoate (n-C16:0) -> AMP + Palmitoyl-CoA (n-C16:0CoA) + Diphosphate in the cytosol. C160 Fatty Acid Activation (EC 6.2.1.3), encoded by WP_000758418.1 or B580_RS35960.
- ATP + CoA + Hexadecenoate (n-C16:1) <-> AMP + Hexadecenoyl-CoA (n-C16:1CoA) + Diphosphate in the cytosol. Fatty-Acid- Coenzyme A Ligase (Hexadecenoate), encoded by WP_000758418.1 or B580_RS35960.
- ATP + CoA + octadecanoate (n-C18:0) -> AMP + Diphosphate + Stearoyl-CoA (n-C18:0CoA) in the cytosol. C180 Fatty Acid Activation (EC 6.2.1.3), encoded by WP_000758418.1 or B580_RS35960.
- ATP + CoA + octadecenoate (n-C18:1) -> AMP + Octadecenoyl-CoA (n-C18:1CoA) + Diphosphate in the cytosol. C181 Fatty Acid Activation (EC 6.2.1.3), encoded by WP_000758418.1 or B580_RS35960.
- ATP + CoA + Fatty acid (Anteiso-C15:0) <-> fa4coa,Anteiso-C15:0 CoA Anteisopentadecanoyl-CoA + AMP + Diphosphate in the cytosol. fatty-acid--CoA ligase (ANTEISO15) (EC 6.2.1.3), encoded by B580_RS35960 or WP_000758418.1.
- ATP + CoA + Fatty acid (Anteiso-C17:0) <-> fa12coa,Anteiso-C17:0 CoA Anteisoheptadecanoyl-CoA + AMP + Diphosphate in the cytosol. fatty-acid--CoA ligase (ANTEISO17) (EC 6.2.1.3), encoded by WP_000758418.1 or B580_RS35960.
- ATP + CoA + Fatty acid (Iso-C14:0) <-> AMP + fa1coa,Iso-C14:0 CoA Isotetradecanoyl-CoA + Diphosphate in the cytosol. fatty-acid--CoA ligase (ISO14) (EC 6.2.1.3), encoded by B580_RS35960 or WP_000758418.1.
- ATP + CoA + Fatty acid (Iso-C15:0) <-> AMP + fa3coa,Iso-C15:0 CoA Isopentadecanoyl-CoA + Diphosphate in the cytosol. fatty-acid--CoA ligase (ISO15) (EC 6.2.1.3), encoded by B580_RS35960 or WP_000758418.1.
- ATP + CoA + Fatty acid (iso-C16:0) <-> AMP + fa6coa,Iso-C16:0 CoA Isohexadecanoyl-CoA + Diphosphate in the cytosol. fatty-acid--CoA ligase (ISO16) (EC 6.2.1.3), encoded by WP_000758418.1 or B580_RS35960.
- ATP + CoA + Fatty acid (Iso-C17:0) <-> AMP + fa11coa, Iso-C17:0 CoA Isoheptadecanoyl-CoA + Diphosphate in the cytosol. fatty-acid--CoA ligase (ISO17) (EC 6.2.1.3), encoded by B580_RS35960 or WP_000758418.1.
- Acetoacetyl-CoA + H+ + NADH <-> (S)-3-hydroxybutanoyl-CoA(4-) + NAD+ in the cytosol. 3-hydroxyacyl-CoA dehydrogenase (acetoacetyl-CoA) (EC 1.1.1.35), encoded by ((B580_RS29275 or B580_RS35930) and unknown gene) or (B580_RS29275 or B580_RS35930).
- (S)-3-hydroxybutanoyl-CoA(4-) <-> crotonoyl-CoA(4-) + H2O in the cytosol. 3-hydroxyacyl-CoA dehydratase (3-hydroxybutanoyl-CoA) (EC 4.2.1.17), encoded by B580_RS29275 or B580_RS35930.
- 3-Oxohexanoyl-CoA + H+ + NADH <-> (S)-3-Hydroxyhexanoyl-CoA + NAD+ in the cytosol. 3-hydroxyacyl-CoA dehydrogenase (3-oxohexanoyl-CoA) (EC 1.1.1.35), encoded by (unknown gene and (B580_RS35930 or B580_RS29275)) or (B580_RS29275 or B580_RS35930).
- 3-Oxooctanoyl-CoA + H+ + NADH <-> (S)-3-Hydroxyoctanoyl-CoA + NAD+ in the cytosol. 3-hydroxyacyl-CoA dehydrogenase (3-oxooctanoyl-CoA) (EC 1.1.1.35), encoded by (unknown gene and (B580_RS29275 or B580_RS35930)) or (B580_RS29275 or B580_RS35930).
- (S)-3-Hydroxyoctanoyl-CoA <-> H2O + trans-Oct-2-enoyl-CoA in the cytosol. 3-hydroxyacyl-CoA dehydratase (3-hydroxyoctanoyl-CoA) (EC 4.2.1.17), encoded by B580_RS29275 or B580_RS35930.
- 3-Oxodecanoyl-CoA + H+ + NADH <-> (S)-3-Hydroxydecanoyl-CoA + NAD+ in the cytosol. 3-hydroxyacyl-CoA dehydrogenase (3-oxodecanoyl-CoA) (EC 1.1.1.35), encoded by ((B580_RS29275 or B580_RS35930) and unknown gene) or (B580_RS35930 or B580_RS29275).
- (S)-3-Hydroxydecanoyl-CoA <-> trans-Dec-2-enoyl-CoA + H2O in the cytosol. 3-hydroxyacyl-CoA dehydratase (3-hydroxydecanoyl-CoA) (EC 4.2.1.17), encoded by B580_RS29275 or B580_RS35930.
- 3-Oxododecanoyl-CoA + H+ + NADH <-> (S)-3-Hydroxydodecanoyl-CoA + NAD+ in the cytosol. 3-hydroxyacyl-CoA dehydrogenase (3-oxododecanoyl-CoA) (EC 1.1.1.35), encoded by (unknown gene and (B580_RS35930 or B580_RS29275)) or (B580_RS29275 or B580_RS35930).
- (S)-3-Hydroxydodecanoyl-CoA <-> trans-Dodec-2-enoyl-CoA + H2O in the cytosol. 3-hydroxyacyl-CoA dehydratase (3-hydroxydodecanoyl-CoA) (EC 4.2.1.17), encoded by B580_RS35930 or B580_RS29275.
- 3-Oxotetradecanoyl-CoA + H+ + NADH <-> (S)-3-Hydroxytetradecanoyl-CoA + NAD+ in the cytosol. 3-hydroxyacyl-CoA dehydrogenase (3-oxotetradecanoyl-CoA) (EC 1.1.1.35), encoded by (unknown gene and (B580_RS35930 or B580_RS29275)) or (B580_RS35930 or B580_RS29275).
- (S)-3-Hydroxytetradecanoyl-CoA <-> H2O + trans-Tetradec-2-enoyl-CoA in the cytosol. 3-hydroxyacyl-CoA dehydratase (3-hydroxytetradecanoyl-CoA) (EC 4.2.1.17), encoded by B580_RS29275 or B580_RS35930.
- 3-oxopalmitoyl-CoA(4-) + H+ + NADH <-> (S)-3-Hydroxyhexadecanoyl-CoA + NAD+ in the cytosol. 3-hydroxyacyl-CoA dehydrogenase (3-oxohexadecanoyl-CoA) (EC 1.1.1.35), encoded by ((B580_RS29275 or B580_RS35930) and unknown gene) or (B580_RS29275 or B580_RS35930).
- (S)-3-Hydroxyhexadecanoyl-CoA <-> H2O + trans-Hexadec-2-enoyl-CoA in the cytosol. 3-hydroxyacyl-CoA dehydratase (3-hydroxyhexadecanoyl-CoA) (EC 4.2.1.17), encoded by B580_RS35930 or B580_RS29275.
- (3S)-3-Hydroxyadipyl-CoA + NAD+ -> H+ + NADH + 3-Oxoadipyl-CoA in the cytosol. 3-hydroxyadipyl-CoA dehydrogenase (NADH) (EC 1.1.1.35), encoded by ((B580_RS35930 or B580_RS29275) and unknown gene) or (B580_RS35930 or B580_RS29275).
- Acetyl-ACP + H+ + Malonyl-[acyl-carrier protein] -> acyl carrier protein + Acetoacetyl-ACP + CO2 in the cytosol. beta-ketoacyl-ACP synthase (EC 2.3.1.41), encoded by (B580_RS50530 and B580_RS50550) or B580_RS29325.
- Acetoacetyl-ACP + H+ + NADPH <-> (3R)-3-Hydroxyacyl-[acyl-carrier protein] + NADP+ in the cytosol. 3-oxoacyl-[acyl-carrier-protein] reductase (n-C4:0) (EC 1.1.1.100), encoded by B580_RS50540.
- (3R)-3-Hydroxyacyl-[acyl-carrier protein] -> But-2-enoyl-[acyl-carrier protein] + H2O in the cytosol. 3-hydroxyacyl-[acyl-carrier-protein] dehydratase (n-C4:0) (EC 4.2.1.59), no gene assigned.
- But-2-enoyl-[acyl-carrier protein] + H+ + NADH -> Butyryl-ACP (n-C4:0ACP) + NAD+ in the cytosol. enoyl-[acyl-carrier-protein] reductase (NADH) (n-C4:0) (EC 1.3.1.9), encoded by B580_RS40285.
- Butyryl-ACP (n-C4:0ACP) + H+ + Malonyl-[acyl-carrier protein] -> 3-Oxohexanoyl-[acyl-carrier protein] + acyl carrier protein + CO2 in the cytosol. 3-oxoacyl-[acyl-carrier-protein] synthase (n-C6:0) (EC 2.3.1.41), encoded by (B580_RS50530 and B580_RS50550) or B580_RS29325.
- 3-Oxohexanoyl-[acyl-carrier protein] + H+ + NADPH <-> (R)-3-Hydroxyhexanoyl-[acyl-carrier protein] + NADP+ in the cytosol. 3-oxoacyl-[acyl-carrier-protein] reductase (n-C6:0) (EC 1.1.1.100), encoded by B580_RS50540.
- (R)-3-Hydroxyhexanoyl-[acyl-carrier protein] -> H2O + trans-Hex-2-enoyl-[acyl-carrier protein] in the cytosol. 3-hydroxyacyl-[acyl-carrier-protein] dehydratase (n-C6:0) (EC 4.2.1.59), no gene assigned.
- H+ + NADH + trans-Hex-2-enoyl-[acyl-carrier protein] -> Hexanoyl-ACP (n-C6:0ACP) + NAD+ in the cytosol. enoyl-[acyl-carrier-protein] reductase (NADH) (n-C6:0) (EC 1.3.1.9), encoded by B580_RS40285.
- H+ + Hexanoyl-ACP (n-C6:0ACP) + Malonyl-[acyl-carrier protein] -> 3-Oxooctanoyl-[acyl-carrier protein] + acyl carrier protein + CO2 in the cytosol. 3-oxoacyl-[acyl-carrier-protein] synthase (n-C8:0) (EC 2.3.1.41), encoded by (B580_RS50530 and B580_RS50550) or B580_RS29325.
- 3-Oxooctanoyl-[acyl-carrier protein] + H+ + NADPH <-> (R)-3-Hydroxyoctanoyl-[acyl-carrier protein] + NADP+ in the cytosol. 3-oxoacyl-[acyl-carrier-protein] reductase (n-C8:0) (EC 1.1.1.100), encoded by B580_RS50540.
- (R)-3-Hydroxyoctanoyl-[acyl-carrier protein] -> H2O + trans-Oct-2-enoyl-[acyl-carrier protein] in the cytosol. 3-hydroxyacyl-[acyl-carrier-protein] dehydratase (n-C8:0) (EC 4.2.1.59), no gene assigned.
- H+ + NADH + trans-Oct-2-enoyl-[acyl-carrier protein] -> NAD+ + Octanoyl-ACP (n-C8:0ACP) in the cytosol. enoyl-[acyl-carrier-protein] reductase (NADH) (n-C8:0) (EC 1.3.1.9), encoded by B580_RS40285.
- H+ + Malonyl-[acyl-carrier protein] + Octanoyl-ACP (n-C8:0ACP) -> 3-Oxodecanoyl-[acyl-carrier protein] + acyl carrier protein + CO2 in the cytosol. 3-oxoacyl-[acyl-carrier-protein] synthase (n-C10:0) (EC 2.3.1.41), encoded by (B580_RS50530 and B580_RS50550) or B580_RS29325.
- 3-Oxodecanoyl-[acyl-carrier protein] + H+ + NADPH <-> (R)-3-Hydroxydecanoyl-[acyl-carrier protein] + NADP+ in the cytosol. 3-oxoacyl-[acyl-carrier-protein] reductase (n-C10:0) (EC 1.1.1.100), encoded by B580_RS50540.
- (R)-3-Hydroxydecanoyl-[acyl-carrier protein] -> H2O + trans-Dec-2-enoyl-[acyl-carrier protein] in the cytosol. 3-hydroxyacyl-[acyl-carrier-protein] dehydratase (n-C10:0) (EC 4.2.1.59), no gene assigned.
- H+ + NADH + trans-Dec-2-enoyl-[acyl-carrier protein] -> Decanoyl-ACP (n-C10:0ACP) + NAD+ in the cytosol. enoyl-[acyl-carrier-protein] reductase (NADH) (n-C10:0) (EC 1.3.1.9), encoded by B580_RS40285.
- Decanoyl-ACP (n-C10:0ACP) + H+ + Malonyl-[acyl-carrier protein] -> 3-Oxododecanoyl-[acyl-carrier protein] + acyl carrier protein + CO2 in the cytosol. 3-oxoacyl-[acyl-carrier-protein] synthase (n-C12:0) (EC 2.3.1.41), encoded by (B580_RS50530 and B580_RS50550) or B580_RS29325.
- 3-Oxododecanoyl-[acyl-carrier protein] + H+ + NADPH <-> (R)-3-Hydroxydodecanoyl-[acyl-carrier protein] + NADP+ in the cytosol. 3-oxoacyl-[acyl-carrier-protein] reductase (n-C12:0) (EC 1.1.1.100), encoded by B580_RS50540.
- (R)-3-Hydroxydodecanoyl-[acyl-carrier protein] -> H2O + trans-Dodec-2-enoyl-[acyl-carrier protein] in the cytosol. 3-hydroxyacyl-[acyl-carrier-protein] dehydratase (n-C12:0) (EC 4.2.1.59), no gene assigned.
- H+ + NADH + trans-Dodec-2-enoyl-[acyl-carrier protein] -> Dodecanoyl-ACP (n-C12:0ACP) + NAD+ in the cytosol. enoyl-[acyl-carrier-protein] reductase (NADH) (n-C12:0) (EC 1.3.1.9), encoded by B580_RS40285.
- Dodecanoyl-ACP (n-C12:0ACP) + H+ + Malonyl-[acyl-carrier protein] -> 3-Oxotetradecanoyl-[acyl-carrier protein] + acyl carrier protein + CO2 in the cytosol. 3-oxoacyl-[acyl-carrier-protein] synthase (n-C14:0) (EC 2.3.1.41), encoded by (B580_RS50530 and B580_RS50550) or B580_RS29325.
- 3-Oxotetradecanoyl-[acyl-carrier protein] + H+ + NADPH <-> (R)-3-Hydroxytetradecanoyl-[acyl-carrier protein] + NADP+ in the cytosol. 3-oxoacyl-[acyl-carrier-protein] reductase (n-C14:0) (EC 1.1.1.100), encoded by B580_RS50540.
- (R)-3-Hydroxytetradecanoyl-[acyl-carrier protein] -> H2O + trans-Tetradec-2-enoyl-[acyl-carrier protein] in the cytosol. 3-hydroxyacyl-[acyl-carrier-protein] dehydratase (n-C14:0) (EC 4.2.1.59), no gene assigned.
- H+ + NADH + trans-Tetradec-2-enoyl-[acyl-carrier protein] -> Myristoyl-ACP (n-C14:0ACP) + NAD+ in the cytosol. enoyl-[acyl-carrier-protein] reductase (NADH) (n-C14:0) (EC 1.3.1.9), encoded by B580_RS40285.
- H+ + Malonyl-[acyl-carrier protein] + Myristoyl-ACP (n-C14:0ACP) -> 3-Oxohexadecanoyl-[acyl-carrier protein] + acyl carrier protein + CO2 in the cytosol. 3-oxoacyl-[acyl-carrier-protein] synthase (n-C16:0) (EC 2.3.1.41), encoded by (B580_RS50550 and B580_RS50530) or B580_RS29325.
- 3-Oxohexadecanoyl-[acyl-carrier protein] + H+ + NADPH <-> R-3-hydroxypalmitoyl-[acyl-carrier protein] + NADP+ in the cytosol. 3-oxoacyl-[acyl-carrier-protein] reductase (n-C16:0) (EC 1.1.1.100), encoded by B580_RS50540.
- R-3-hydroxypalmitoyl-[acyl-carrier protein] -> H2O + trans-Hexadec-2-enoyl-[acyl-carrier protein] in the cytosol. 3-hydroxyacyl-[acyl-carrier-protein] dehydratase (n-C16:0) (EC 4.2.1.59), no gene assigned.
- H+ + NADH + trans-Hexadec-2-enoyl-[acyl-carrier protein] -> NAD+ + Palmitoyl-ACP (n-C16:0ACP) in the cytosol. enoyl-[acyl-carrier-protein] reductase (NADH) (n-C16:0) (EC 1.3.1.9), encoded by B580_RS40285.
- H+ + Malonyl-[acyl-carrier protein] + Palmitoyl-ACP (n-C16:0ACP) -> 3-Oxooctadecanoyl-[acyl-carrier protein] + acyl carrier protein + CO2 in the cytosol. 3-oxoacyl-[acyl-carrier-protein] synthase (n-C18:0) (EC 2.3.1.41), encoded by B580_RS50550 and B580_RS50530.
- 3-Oxooctadecanoyl-[acyl-carrier protein] + H+ + NADPH <-> (R)-3-Hydroxyoctadecanoyl-[acyl-carrier protein] + NADP+ in the cytosol. 3-oxoacyl-[acyl-carrier-protein] reductase (n-C18:0) (EC 1.1.1.100), encoded by B580_RS50540.
- (R)-3-Hydroxyoctadecanoyl-[acyl-carrier protein] -> H2O + trans-octadec-2-enoyl-[acyl-carrier protein] in the cytosol. 3-hydroxyacyl-[acyl-carrier-protein] dehydratase (n-C18:0) (EC 4.2.1.59), no gene assigned.
- H+ + NADH + trans-octadec-2-enoyl-[acyl-carrier protein] -> NAD+ + Octadecanoyl-ACP (n-C18:0ACP) in the cytosol. enoyl-[acyl-carrier-protein] reductase (NADH) (n-C18:0) (EC 1.3.1.9), encoded by B580_RS40285.
- docosanoylcoa + H2O <-> CoA + Behenic acid + H+ in the cytosol. Palmitoyl Coenzyme A Hydrolase, encoded by WP_000425488.1 or B580_RS0227330.
- H2O + tetracosanoyl-CoA (n-C24:0CoA) <-> CoA + H+ + lignocerate in the cytosol. Palmitoyl Coenzyme A Hydrolase (EC 3.1.2.2), encoded by WP_000425488.1 or B580_RS0227330.
- H2O + nervonyl coenzyme A <-> CoA + H+ + nervonate in the cytosol. RE3237, encoded by B580_RS0227330 or WP_000425488.1.
- 11-cis-eicosenoyl-CoA + H2O <-> Eicosenoic acid + CoA + H+ in the cytosol. RE3238, encoded by B580_RS0227330 or WP_000425488.1.
- cis-13-docosenoyl-CoA + H2O <-> CoA + docosenoic acid (C22:1) + H+ in the cytosol. RE3239, encoded by WP_000425488.1 or B580_RS0227330.

Genes: B580_RS50540, B580_RS50530, B580_RS50550, B580_RS29325, B580_RS40285, B580_RS29275, B580_RS35930, B580_RS35960, WP_000758418.1, WP_000425488.1, B580_RS0227330